Gut microbiome atlas model msp_1603c: Vitamin B6 metabolism
Organism: Atopobium parvulum 2 (metagenomic species pangenome msp_1603c)
4 reactions.
The model file names no subsystems; reactions are grouped by the subsystem or pathway that their identifiers have in BiGG, VMH, KEGG or MetaCyc, so a group may be only a fragment of its pathway.

- ATP + Pyridoxal => ADP + Pyridoxal phosphate in the cytosol. ATP:pyridoxal 5'-phosphotransferase (EC 2.7.1.35), no gene assigned.
- ATP + Pyridoxol => ADP + Pyridoxine phosphate in the cytosol. ATP:pyridoxal 5'-phosphotransferase (EC 2.7.1.35), no gene assigned.
- ATP + PM => ADP + Pyridoxamine phosphate in the cytosol. ATP:pyridoxal 5'-phosphotransferase (EC 2.7.1.35), no gene assigned.
- H2O + 4-(Phosphonooxy)-threonine => Phosphate + H+ + 4-Hydroxy-L-threonine in the cytosol. O-Phospho-4-hydroxy-L-threonine phospho-lyase (adding water) (EC 4.2.3.1), no gene assigned.